One subsystem of lane122s000537_shovill (franciscozorrilla/soil_auxo), a genome-scale metabolic model of an organism or community that the file does not name: 10 reactions and 2 genes.
The model file names no subsystems; reactions are grouped by the subsystem or pathway that their identifiers have in BiGG, VMH, KEGG or MetaCyc, so a group may be only a fragment of its pathway.

- 1,4-alpha-D-glucan [extracellular space] => 1,4-alpha-D-glucan [periplasm]. 1,4-alpha-D-glucan transport via diffusion (extracellular to periplasm) irreversible (EC 2.4.1.161), no gene assigned.
- 3-Methylbutanoic acid [extracellular space] <=> 3-Methylbutanoic acid [periplasm]. 3-methylbutanoic acid transport via diffusion (extracellular to periplasm), encoded by contig00006_237 or contig00020_30.
- Adenosine [extracellular space] <=> Adenosine [periplasm]. Adenosine transport via diffusion (extracellular to periplasm), no gene assigned.
- Benzoate [extracellular space] <=> Benzoate [periplasm]. Benzoate transport via diffusion (extracellular to periplasm), encoded by contig00006_237 or contig00020_30.
- Chromate [extracellular space] <=> Chromate [periplasm]. Cromate transport via diffusion (extracellular to periplasm), encoded by contig00006_237 or contig00020_30.
- Guanine [extracellular space] <=> Guanine [periplasm]. Guanine transport via diffusion (extracellular to periplasm), encoded by contig00006_237 or contig00020_30.
- L-Cysteate [extracellular space] <=> L-Cysteate [periplasm]. L-cysteate transport via ABC system  (extracellular to periplasm), encoded by contig00006_237 or contig00020_30.
- Nitrogen [extracellular space] <=> Nitrogen [periplasm]. Nitrogen exchange, diffusion (extra-organism to periplasm), encoded by contig00006_237 or contig00020_30.
- Oxalate [extracellular space] <=> Oxalate [periplasm]. Oxalate:Formate antiporter (extracellular to periplasm), encoded by contig00006_237 or contig00020_30.
- 1-Propanol [extracellular space] <=> 1-Propanol [periplasm]. Propanol transport via diffusion (extracellular to periplasm), encoded by contig00006_237 or contig00020_30.

Subsystem: Transport, Outer Membrane